Glycerophospholipid metabolism in an organism or community that the file does not name
Subsystem of NceranaePA08_1199 (maureencarey/paradigm), a genome-scale metabolic model of an organism or community that the file does not name. It holds 29 reactions and 16 genes.
The model file names no subsystems; reactions are grouped by the subsystem or pathway that their identifiers have in BiGG, VMH, KEGG or MetaCyc, so a group may be only a fragment of its pathway.

1. CDP-diacylglycerol synthetase (n-C16:1), EC 2.7.7.41
   CTP + H+ + 1,2-dihexadec-9-enoyl-sn-glycerol 3-phosphate => CDP-1,2-dihexadec-9-enoylglycerol + Diphosphate  (cytoplasm)
   Genes: AAJ76_1500017701-t41_1-p1
   MetaNetX MNXR97159

2. CDP-diacylglycerol synthetase (18:1(9Z)/16:0)
   CTP + 3 H+ + 1-(9Z)-octadecenoyl,2-hexadecanoyl-sn-glycerol 3-phosphate => CDP-1-(11Z)-octadecenoyl,2-hexadecanoyl-sn-glycerol + Diphosphate  (cytoplasm)
   Genes: AAJ76_1500017701-t41_1-p1
   MetaNetX MNXR96549

3. CDP-diacylglycerol: myo-inositol 3-phosphatidyltransferase (18:1(9Z)/16:0)
   CDP-1-(11Z)-octadecenoyl,2-hexadecanoyl-sn-glycerol + Myo-Inositol => CMP + 2 H+ + 1-Phosphatidyl-D-myo-inositol (1-(9Z)-octadecenoyl,2-hexadecanoyl, 18:1(9Z)/16:0)  (cytoplasm)
   Genes: AAJ76_300050093-t41_1-p1
   MetaNetX MNXR96526

4. Lysophospholipase (18:0)
   1-Acyl-sn-glycero-3-phosphoethanolamine (n-C18:0) + H2O => Sn-Glycero-3-phosphoethanolamine + H+ + Octadecanoate (n-C18:0)  (cytoplasm)
   Genes: AAJ76_3100020143-t41_1-p1
   MetaNetX MNXR143196

5. Glycerophosphodiester phosphodiesterase (Glycerophosphoethanolamine), EC 3.1.4.2, 3.1.4.46
   Sn-Glycero-3-phosphoethanolamine + H2O => Ethanolamine + Glycerol 3-phosphate + H+  (cytoplasm)
   Genes: AAJ76_1600016664
   Rhea 29319, 29322; KEGG R01470; MetaNetX MNXR100411

6. Ethanolamine kinase, EC 2.7.1.82
   ATP + Ethanolamine => ADP + Ethanolamine phosphate + H+  (cytoplasm)
   Genes: AAJ76_3700038953 or AAJ76_4420001068
   Rhea 13071, 13069; KEGG R01468; MetaNetX MNXR97969

7. Phosphoethanolamine cytidyltransferase, EC 2.7.7.14
   CTP + Ethanolamine phosphate + H+ => CDPethanolamine + Diphosphate  (cytoplasm)
   Genes: AAJ76_4900031547-t41_1-p1
   Rhea 24594, 24595; KEGG R02038; MetaNetX MNXR102498

8. CDP-ethanolamine: diacylglycerol ethanolamine phosphotransferase (18:0/18:1(9Z))
   1,2-Diacyl-sn-glycerol (1-octadecanoyl,2-(9Z)-octadecenoyl, 18:0/18:1(9Z)) + CDPethanolamine => CMP + H+ + Phosphatidylethanolamine (18:0/18:1(9Z))  (cytoplasm)
   Genes: AAJ76_100033851-t41_1-p1
   MetaNetX MNXR97970

9. CDP-ethanolamine: diacylglycerol ethanolamine phosphotransferase (18:1(11Z)/18:1(9Z))
   1,2-Diacyl-sn-glycerol (1-(11Z)-octadecenoyl,2-(9Z)-octadecenoyl, 18:1(11Z)/18:1(9Z)) + CDPethanolamine => CMP + H+ + Phosphatidylethanolamine (18:1(11Z)/18:1(9Z))  (cytoplasm)
   Genes: AAJ76_100033851-t41_1-p1
   MetaNetX MNXR97971

10. CDP-ethanolamine: diacylglycerol ethanolamine phosphotransferase (18:1(9Z)/18:1(9Z))
   1,2-Diacyl-sn-glycerol (1,2-di-(9Z)-octadecenoyl, 18:1(9Z)/18:1(9Z)) + CDPethanolamine => CMP + H+ + Phosphatidylethanolamine (18:1(9Z)/18:1(9Z))  (cytoplasm)
   Genes: AAJ76_100033851-t41_1-p1
   MetaNetX MNXR97972

11. Glycerol 3 phosphate dehydrogenase  menaquinone 7
   Glycerol 3-phosphate + Menaquinone 7 => Dihydroxyacetone phosphate + Menaquinol 7  (cytoplasm)
   Genes: AAJ76_700021646-t41_1-p1
   MetaNetX MNXR99879

12. Glycerol 3 phosphate dehydrogenase  NAD, EC 1.1.1.94, 1.1.1.8
   Dihydroxyacetone phosphate + H+ + NADH => Glycerol 3-phosphate + NAD+  (cytoplasm)
   Genes: AAJ76_970003126-t41_1-p1 or AAJ76_2500036965
   Rhea 11095, 11092; KEGG R00842; MetaNetX MNXR99876

13. Glycerol-3-phosphate oxidase, EC 1.1.3.21
   Dihydroxyacetone phosphate + Hydrogen peroxide => Glycerol 3-phosphate + O2  (cytoplasm)
   Rhea 18369, 18372; KEGG R00846; MetaNetX MNXR99890

14. Lysophospholipase (18:1(9Z))
   1-Acyl-sn-glycero-3-phosphoethanolamine (18:1(9Z)) + H2O => Sn-Glycero-3-phosphoethanolamine + H+ + Octadecenoate (18:1(9Z))  (cytoplasm)
   Genes: AAJ76_3100020143-t41_1-p1
   MetaNetX MNXR101198

15. CDP-diacylglycerol synthetase (n-C12:0), EC 2.7.7.41
   CTP + H+ + 1,2-didodecanoyl-sn-glycerol 3-phosphate => CDP-1,2-didodecanoylglycerol + Diphosphate  (cytoplasm)
   Genes: AAJ76_1500017701-t41_1-p1
   MetaNetX MNXR97154

16. CDP-diacylglycerol synthetase (n-C14:1), EC 2.7.7.41
   CTP + H+ + 1,2-ditetradec-7-enoyl-sn-glycerol 3-phosphate => CDP-1,2-ditetradec-7-enoylglycerol + Diphosphate  (cytoplasm)
   Genes: AAJ76_1500017701-t41_1-p1
   MetaNetX MNXR97156

17. CDP-diacylglycerol synthetase (n-C16:0), EC 2.7.7.41
   CTP + H+ + 1,2-dihexadecanoyl-sn-glycerol 3-phosphate => CDP-1,2-dihexadecanoylglycerol + Diphosphate  (cytoplasm)
   Genes: AAJ76_1500017701-t41_1-p1
   MetaNetX MNXR97157

18. CDP-diacylglycerol synthetase (n-C14:0), EC 2.7.7.41
   CTP + H+ + 1,2-ditetradecanoyl-sn-glycerol 3-phosphate => CDP-1,2-ditetradecanoylglycerol + Diphosphate  (cytoplasm)
   Genes: AAJ76_1500017701-t41_1-p1
   MetaNetX MNXR97155

19. Choline phosphate cytididyltransferase, EC 2.7.7.15
   Choline phosphate + CTP + H+ => CDPcholine + Diphosphate  (cytoplasm)
   Genes: AAJ76_3000017096-t41_1-p1
   Rhea 19000, 18997; KEGG R01890; MetaNetX MNXR96686

20. CDP-diacylglycerol synthetase (18:1(11Z)/16:0)
   CTP + 3 H+ + 1-(11Z)-octadecenoyl,2-hexadecanoyl-sn-glycerol 3-phosphate => CDP-1-(9Z)-octadecenoyl,2-hexadecanoyl-sn-glycerol + Diphosphate  (cytoplasm)
   Genes: AAJ76_1500017701-t41_1-p1
   MetaNetX MNXR96548

21. CDP-diacylglycerol: myo-inositol 3-phosphatidyltransferase (18:1(11Z)/16:0)
   CDP-1-(9Z)-octadecenoyl,2-hexadecanoyl-sn-glycerol + Myo-Inositol => CMP + 2 H+ + 1-Phosphatidyl-D-myo-inositol (1-(11Z)-octadecenoyl,2-hexadecanoyl, 18:1(11Z)/16:0)  (cytoplasm)
   Genes: AAJ76_300050093-t41_1-p1
   MetaNetX MNXR96525

22. Lysophospholipase (18:1(11Z))
   1-Acyl-sn-glycero-3-phosphoethanolamine (18:1(11Z)) + H2O => Sn-Glycero-3-phosphoethanolamine + H+ + Octadecenoate (n-C18:1)  (cytoplasm)
   Genes: AAJ76_3100020143-t41_1-p1
   MetaNetX MNXR101197

23. Lysophospholipase (18:2(9Z,12Z))
   1-Acyl-sn-glycero-3-phosphoethanolamine (18:2(9Z,12Z)) + H2O => Sn-Glycero-3-phosphoethanolamine + H+ + Linoleic acid (all cis C18:2) n-6  (cytoplasm)
   Genes: AAJ76_3100020143-t41_1-p1
   MetaNetX MNXR101199

24. CDP-diacylglycerol synthetase (n-C18:0), EC 2.7.7.41
   CTP + H+ + 1,2-dioctadecanoyl-sn-glycerol 3-phosphate => CDP-1,2-dioctadecanoylglycerol + Diphosphate  (cytoplasm)
   Genes: AAJ76_1500017701-t41_1-p1
   MetaNetX MNXR97160

25. CDP-diacylglycerol synthetase (n-C18:1), EC 2.7.7.41
   CTP + H+ + 1,2-dioctadec-11-enoyl-sn-glycerol 3-phosphate => CDP-1,2-dioctadec-11-enoylglycerol + Diphosphate  (cytoplasm)
   Genes: AAJ76_1500017701-t41_1-p1
   MetaNetX MNXR97161

26. Glycerophosphodiester phosphodiesterase (Glycerophosphocholine), EC 3.1.4.2, 3.1.4.46
   Sn-Glycero-3-phosphocholine + H2O => Choline + Glycerol 3-phosphate + H+  (cytoplasm)
   Genes: AAJ76_1600016664-t41_1-p1
   Rhea 16064, 16062; KEGG R01030; MetaNetX MNXR100410

27. Phosphatidylinositol synthase (Homo sapiens), EC 2.7.8.11
   CDP-diacylglycerol(2-) + Myo-Inositol => CMP + H+ + 1-phosphatidyl-1D-myo-inositol(1-)  (cytoplasm)
   Genes: AAJ76_300050093
   Rhea 11583, 11582; KEGG R01802; MetaNetX MNXR96545

28. Phosphatidylinositol 4-kinase, EC 2.7.1.67
   ATP + 1-phosphatidyl-1D-myo-inositol(1-) => ADP + H+ + 1-phosphatidyl-1D-myo-inositol 4-phosphate(3-)  (cytoplasm)
   Genes: AAJ76_300036164
   Rhea 19879, 19877; KEGG R03361; MetaNetX MNXR102843

29. Phosphatidylinositol 4-phosphate 5-kinase, EC 2.7.1.68
   ATP + 1-phosphatidyl-1D-myo-inositol 4-phosphate(3-) => ADP + H+ + Phosphatidylinositol 4,5-bisphosphate  (cytoplasm)
   Genes: AAJ76_2700017870
   Rhea 14428, 14426; KEGG R03469; MetaNetX MNXR102789